# Ribosome biogenesis in eukaryotes - Pseudomonas aeruginosa DK2
KEGG pathway pdk03008
Organism: Pseudomonas aeruginosa DK2 (Prokaryotes > Bacteria > other Gammaproteobacteria > Pseudomonas)
Genes are placed on KEGG's reference pathway by orthology. The organism may not use every step.
Class: Genetic Information Processing > Translation

[Genes]
  rnc (PADK2_21840): ribonuclease III [K03685; EC 3.1.26.3]
  PADK2_26245: oligoribonuclease [K13288; EC 3.1.-.-]
  PADK2_25375: putative serine/threonine protein kinase [K07178; EC 2.7.11.1]
